Cardiolipin Biosynthesis CL(12:0/i-21:0/24:0/24:0) (SMP0269258)

Organism: Mus musculus
Category: Metabolite Pathway / Metabolic

Description:
Cardiolipin (CL) is an important component of the inner mitochondrial membrane where it constitutes about 20% of the total lipid composition. It is essential for the optimal function of numerous enzymes that are involved in mitochondrial energy metabolism (Wikipedia). Cardiolipin biosynthesis occurs mainly in the mitochondria, but there also exists an alternative synthesis route for CDP-diacylglycerol that takes place in the endoplasmic reticulum. This second route may supplement this pathway. All membrane-localized enzymes are coloured dark green in the image. First, dihydroxyacetone phosphate (or glycerone phosphate) from glycolysis is used by the cytosolic enzyme glycerol-3-phosphate dehydrogenase [NAD(+)] to synthesize sn-glycerol 3-phosphate. Second, the mitochondrial outer membrane enzyme glycerol-3-phosphate acyltransferase esterifies an acyl-group to the sn-1 position of sn-glycerol 3-phosphate to form 1-acyl-sn-glycerol 3-phosphate (lysophosphatidic acid or LPA). Third, the enzyme 1-acyl-sn-glycerol-3-phosphate acyltransferase converts LPA into phosphatidic acid (PA or 1,2-diacyl-sn-glycerol 3-phosphate) by esterifying an acyl-group to the sn-2 position of the glycerol backbone. PA is then transferred to the inner mitochondrial membrane to continue cardiolipin synthesis. Fourth, magnesium-dependent phosphatidate cytidylyltransferase catalyzes the conversion of PA into CDP-diacylglycerol. Fifth, CDP-diacylglycerol--glycerol-3-phosphate 3-phosphatidyltransferase synthesizes phosphatidylglycerophosphate (PGP). Sixth, phosphatidylglycerophosphatase and protein-tyrosine phosphatase dephosphorylates PGP to form phosphatidylglycerol (PG). Last, cardiolipin synthase catalyzes the synthesis of cardiolipin by transferring a phosphatidyl group from a second CDP-diacylglycerol to PG. It requires a divalent metal cation cofactor.

References:
PMID 3027100, PMID 3755721, PMID 3015943, PMID 1721057, PMID 16682971, PMID 16141072